Phenylobacterium-zucineum (paromita98/RECONSTRUCTION-OF-GENOME-SCALE-METABOLIC-MODEL): L-threonine degradation III (to methylglyoxal)
Organism: Phenylobacterium zucineum
5 reactions.

reaction | equation | compartment | EC | gene rule | PMID
rxn01068_c0: L-Threonine:NAD+ oxidoreductase | NAD + L-Threonine => H+ + NADH + L-2-Amino-acetoacetate | cytosol | 1.1.1.103 | - | -
rxn01715_c0: Tyramine:oxygen oxidoreductase(deaminating)(flavin-containing) | H2O + O2 + Tyramine => H2O2 + NH3 + 4-Hydroxyphenylacetaldehyde | cytosol | 1.4.3.4, 1.4.3.9 | - | -
rxn01833_c0: Aminoacetone:oxygen oxidoreductase(deaminating)(flavin-containing) | H2O + O2 + Aminoacetone => H2O2 + NH3 + 2-Oxopropanal | cytosol | 1.4.3.4, 1.4.3.9 | - | -
rxn01903_c0: Phenethylamine:oxygen oxidoreductase (deaminating) | H2O + O2 + Phenethylamine => H2O2 + NH3 + alpha-Tolualdehyde | cytosol | 1.4.3.4, 1.4.3.9 | - | -
rxn02993_c0: 4-(2-Aminoethyl)-1,2-benzenediol:oxygen oxidoreductase(deaminating)(flavin-containing) | H2O + O2 + Dopamine => H2O2 + NH3 + Protocatechuatealdehyde | cytosol | 1.4.3.4, 1.4.3.9 | - | -